AGORA2 Staphylococcus aureus M0177: Pyruvate metabolism
Organism: Staphylococcus aureus M0177
22 reactions and 27 genes.

1. aldehyde dehydrogenase (aminoacetaldehyde, nad[c]), EC 1.2.1.3
   Aminoacetaldehyde + Water + Nicotinamide adenine dinucleotide <-> Glycine + 2 proton + Nicotinamide adenine dinucleotide - reduced  (cytosol)
   Genes: UG9_RS12280 or UG9_RS11245

2. acetoin dehydrogenase, EC 1.1.1.5
   (R)-Acetoin + Nicotinamide adenine dinucleotide -> Diacetyl + proton + Nicotinamide adenine dinucleotide - reduced  (cytosol)
   Genes: UG9_RS15725 or UG9_RS18030

3. 2-Oxogluterate synthase, EC 1.2.4.2, 1.8.1.4, 2.3.1.61
   Carbon dioxide + Nicotinamide adenine dinucleotide - reduced + Succinyl-CoA -> 2-Oxoglutarate + Coenzyme A + Nicotinamide adenine dinucleotide  (cytosol)
   Genes: UG9_RS08660 or UG9_RS08655

4. alcohol dehydrogenase (glycerol), EC 1.1.1.1
   D-Glyceraldehyde + proton + Nicotinamide adenine dinucleotide - reduced <-> Glycerol + Nicotinamide adenine dinucleotide  (cytosol)
   Genes: UG9_RS04695 or UG9_RS15835

5. Dihydroxyacetone phosphotransferase, EC 2.7.1.121
   glycerone + Phosphoenolpyruvate -> Dihydroxyacetone phosphate + Pyruvate  (cytosol)
   Genes: UG9_RS04910 or UG9_RS04910 or UG9_RS04905 or UG9_RS04900

6. D-Lactate Dehydrogenase, EC 1.1.1.28
   D-lactate + Nicotinamide adenine dinucleotide <-> proton + Nicotinamide adenine dinucleotide - reduced + Pyruvate  (cytosol)
   Genes: UG9_RS14420 or UG9_RS14240

7. pyruvate formate lyase, EC 2.3.1.54
   Coenzyme A + Pyruvate -> Acetyl-CoA + Formate  (cytosol)
   Genes: UG9_RS16215 or UG9_RS16220

8. acetaldehyde dehydrogenase (acetylating), EC 1.2.1.10
   Acetaldehyde + Coenzyme A + Nicotinamide adenine dinucleotide <-> Acetyl-CoA + proton + Nicotinamide adenine dinucleotide - reduced  (cytosol)
   Genes: UG9_RS15835

9. Acetyl-CoA:carbon-dioxide ligase (ADP-forming), EC 6.4.1.2
   Acetyl-CoA + Carboxybiotin-carboxyl-carrier protein -> Holocarboxylase (biotin covalent bound to Lys residue of apoC) + Malonyl-CoA  (cytosol)
   Genes: UG9_RS10025 and UG9_RS10030

10. phosphotransacetylase, EC 2.3.1.8
   Acetyl-CoA + hydrogenphosphate <-> Acetyl phosphate + Coenzyme A  (cytosol)
   Genes: UG9_RS04610

11. acetate kinase, EC 2.7.2.1
   Acetate + ATP <-> Acetyl phosphate + ADP  (cytosol)
   Genes: UG9_RS10080

12. acylphosphatase (2), EC 3.6.1.7
   Acetyl phosphate + Water -> Acetate + proton + hydrogenphosphate  (cytosol)
   Genes: UG9_RS08615

13. pyruvate oxidase, EC 1.2.2.2
   Water + Pyruvate + Ubiquinone-8 -> Acetate + Carbon dioxide + Ubiquinol-8  (cytosol)
   Genes: UG9_RS14320 or UG9_RS14320

14. pyruvate decarboxylase, EC 4.1.1.1
   proton + Pyruvate -> Acetaldehyde + Carbon dioxide  (cytosol)
   Genes: UG9_RS16030

15. Hydroxyacylglutathione Hydrolase, EC 3.1.2.6
   Water + (R)-S-lactoylglutathionate(1-) -> Reduced glutathione + proton + D-lactate  (cytosol)
   Genes: UG9_RS09285

16. D-Lactate dehydrogenase irreversible, EC 1.1.2.4, 1.1.2.5
   2 Ferricytochrome c + D-lactate -> 2 Ferrocytochrome C + 2 proton + Pyruvate  (cytosol)
   Genes: UG9_RS14420 or UG9_RS14240

17. D-lactate dehydrogenase, EC 1.1.2.4
   D-lactate + Ubiquinone-8 -> Pyruvate + Ubiquinol-8  (cytosol)
   Genes: UG9_RS14420 or UG9_RS14240

18. Lactaldehyde Dehydrogenase, EC 1.2.1.22
   Water + (S)-lactaldehyde + Nicotinamide adenine dinucleotide -> 2 proton + L-lactate + Nicotinamide adenine dinucleotide - reduced  (cytosol)
   Genes: UG9_RS15930

19. L-Lactate dehydrogenase, irreversible
   2 Ferricytochrome c + L-lactate -> 2 Ferrocytochrome C + 2 proton + Pyruvate  (cytosol)
   Genes: UG9_RS16290 or UG9_RS14635

20. L-Lactate dehydrogenase (ubiquinone), EC 1.1.2.3
   L-lactate + Ubiquinone-8 -> Pyruvate + Ubiquinol-8  (cytosol)
   Genes: UG9_RS14635 or UG9_RS16290

21. L-Lactate dehydrogenase (menaquinone), EC 1.1.2.3
   L-lactate + Menaquinone 8 -> Menaquinol 8 + Pyruvate  (cytosol)
   Genes: UG9_RS16290 or UG9_RS14635

22. Malic Enzyme (NADP), EC 1.1.1.40
   L-malate + Nicotinamide adenine dinucleotide phosphate -> Carbon dioxide + Nicotinamide adenine dinucleotide phosphate - reduced + Pyruvate  (cytosol)
   Genes: UG9_RS10035

Genes: UG9_RS12280, UG9_RS11245, UG9_RS15835, UG9_RS10025, UG9_RS10030, UG9_RS10080, UG9_RS15725, UG9_RS18030, UG9_RS08615, UG9_RS08660, UG9_RS08655, UG9_RS04695, UG9_RS04910, UG9_RS04905, UG9_RS04900, UG9_RS14420, UG9_RS14240, UG9_RS09285, UG9_RS15930, UG9_RS16290, UG9_RS14635, UG9_RS10035, UG9_RS16215, UG9_RS16220, UG9_RS14320, UG9_RS04610, UG9_RS16030